Ubiquinone and other terpenoid-quinone biosynthesis in Rhodotorula toruloides NP11
Subsystem of Rhodosporidium toruloides-GEM_v1.3.0 (SysBioChalmers/MESBcourse), a genome-scale metabolic model of Rhodotorula toruloides NP11. It holds 18 reactions and 11 genes.
The model file names no subsystems; reactions are grouped by the subsystem or pathway that their identifiers have in BiGG, VMH, KEGG or MetaCyc, so a group may be only a fragment of its pathway.

reaction | equation | compartment | EC | gene rule | PMID
r_0022: 2-hexaprenyl-6-methoxyphenol monooxygenase | 2-hexaprenyl-6-methoxyphenol + oxygen → 2-hexaprenyl-6-methoxy-1,4-benzoquinone + H2O | mitochondrion | 1.14.13.-, 2.1.1.114, 2.1.1.201, 2.1.1.64, 2.7.-.- | RHTO_06687 and RHTO_03730 and RHTO_05146 and RHTO_00339 and RHTO_06918 and RHTO_00813 and RHTO_01107 | -
r_0021: 2-hexaprenyl-6-methoxy-1,4-benzoquinone methyltransferase | 2-hexaprenyl-6-methoxy-1,4-benzoquinone + S-adenosyl-L-methionine → 2-hexaprenyl-6-methoxy-3-methyl-1,4-benzoquinone + H+ + S-adenosyl-L-homocysteine | mitochondrion | 1.14.13.-, 2.1.1.114, 2.1.1.201, 2.1.1.64, 2.7.-.- | RHTO_06687 and RHTO_03730 and RHTO_05146 and RHTO_00339 and RHTO_06918 and RHTO_00813 and RHTO_01107 | -
r_0963: quinone oxidoreductase | 2-hexaprenyl-6-methoxy-3-methyl-1,4-benzoquinone + H+ + NADH + oxygen → 2-hexaprenyl-5-hydroxy-6-methoxy-3-methyl-1,4-benzoquinone + H2O + NAD | mitochondrion | 1.14.13.-, 2.1.1.114, 2.1.1.201, 2.1.1.64, 2.7.-.- | RHTO_06687 and RHTO_03730 and RHTO_05146 and RHTO_00339 and RHTO_06918 and RHTO_00813 and RHTO_01107 | -
r_0532: hexaprenyldihydroxybenzoate methyltransferase | 2-hexaprenyl-5-hydroxy-6-methoxy-3-methyl-1,4-benzoquinone + H+ + S-adenosyl-L-methionine → S-adenosyl-L-homocysteine + ubiquinol-6 | mitochondrion | 1.14.13.-, 2.1.1.114, 2.1.1.201, 2.1.1.64, 2.7.-.- | RHTO_06687 and RHTO_03730 and RHTO_05146 and RHTO_00339 and RHTO_06918 and RHTO_00813 and RHTO_01107 | -
r_0555: hydroxybenzoate octaprenyltransferase | 4-hydroxybenzoate + hexaprenyl diphosphate → 3-hexaprenyl-4-hydroxybenzoic acid + diphosphate | mitochondrion | 2.5.1.39 | RHTO_02858 | -
r_0985: S-adenosyl-L-methionine:3-hexaprenyl-4,5-dihydroxylate O-methyltransferase | 3-hexaprenyl-4,5-dihydroxybenzoic acid + S-adenosyl-L-methionine → 3-hexaprenyl-4-hydroxy-5-methoxybenzoic acid + H+ + S-adenosyl-L-homocysteine | mitochondrion | 1.14.13.-, 2.1.1.114, 2.1.1.201, 2.1.1.64, 2.7.-.- | RHTO_06687 and RHTO_03730 and RHTO_05146 and RHTO_00339 and RHTO_06918 and RHTO_00813 and RHTO_01107 | -
r_0018: 2-aminoadipate transaminase | 2-oxoadipic acid + L-glutamate → 2-oxoglutarate + L-2-aminoadipate | cytoplasm | 2.6.1.39, 2.6.1.57, 2.6.1.7 | RHTO_07353 | -
r_0018_REV: 2-aminoadipate transaminase (reversible) | 2-oxoglutarate + L-2-aminoadipate → 2-oxoadipic acid + L-glutamate | cytoplasm | 2.6.1.39, 2.6.1.57, 2.6.1.7 | RHTO_07353 | -
r_0851_REV_EXP_1: phenylalanine transaminase (reversible) | keto-phenylpyruvate + L-glutamate → 2-oxoglutarate + L-phenylalanine | cytoplasm | 2.6.1.39, 2.6.1.57 | RHTO_00143 | -
r_0851_EXP_1: phenylalanine transaminase | 2-oxoglutarate + L-phenylalanine → keto-phenylpyruvate + L-glutamate | cytoplasm | 2.6.1.39, 2.6.1.57 | RHTO_00143 | -
r_0851_REV_EXP_2: phenylalanine transaminase (reversible) | keto-phenylpyruvate + L-glutamate → 2-oxoglutarate + L-phenylalanine | cytoplasm | 2.6.1.39, 2.6.1.57 | RHTO_07034 | -
r_0851_EXP_2: phenylalanine transaminase | 2-oxoglutarate + L-phenylalanine → keto-phenylpyruvate + L-glutamate | cytoplasm | 2.6.1.39, 2.6.1.57 | RHTO_07034 | -
r_1063_EXP_1: tyrosine transaminase | 3-(4-hydroxyphenyl)pyruvate + L-glutamate → 2-oxoglutarate + L-tyrosine | cytoplasm | 2.6.1.39, 2.6.1.57 | RHTO_00143 | -
r_1056_EXP_1: tryptophan transaminase | 2-oxoglutarate + L-tryptophan → indole-3-pyruvate + L-glutamate | cytoplasm | 2.6.1.39, 2.6.1.57 | RHTO_00143 | -
r_1063_EXP_2: tyrosine transaminase | 3-(4-hydroxyphenyl)pyruvate + L-glutamate → 2-oxoglutarate + L-tyrosine | cytoplasm | 2.6.1.39, 2.6.1.57 | RHTO_07034 | -
r_1056_EXP_2: tryptophan transaminase | 2-oxoglutarate + L-tryptophan → indole-3-pyruvate + L-glutamate | cytoplasm | 2.6.1.39, 2.6.1.57 | RHTO_07034 | -
r_1063_REV_EXP_1: tyrosine transaminase (reversible) | 2-oxoglutarate + L-tyrosine → 3-(4-hydroxyphenyl)pyruvate + L-glutamate | cytoplasm | 2.6.1.39, 2.6.1.57 | RHTO_00143 | -
r_1063_REV_EXP_2: tyrosine transaminase (reversible) | 2-oxoglutarate + L-tyrosine → 3-(4-hydroxyphenyl)pyruvate + L-glutamate | cytoplasm | 2.6.1.39, 2.6.1.57 | RHTO_07034 | -

Genes: RHTO_07353, RHTO_06687, RHTO_03730, RHTO_05146, RHTO_00339, RHTO_06918, RHTO_00813, RHTO_01107, RHTO_02858, RHTO_00143, RHTO_07034